P3_C8 (Mvgnu/glyclact): Folate Metabolism
Organism: an organism or community that the file does not name
13 reactions and 16 genes.
The model file names no subsystems; reactions are grouped by the subsystem or pathway that their identifiers have in BiGG, VMH, KEGG or MetaCyc, so a group may be only a fragment of its pathway.

1. Alkaline phosphatase  Dihydroneopterin, EC 3.1.3.1
   2-Amino-4-hydroxy-6-(erythro-1,2,3-trihydroxypropyl)dihydropteridine triphosphate + 3 H2O => Dihydroneopterin + 2 H+ + 3 Phosphate  (cytosol)
   Genes: BCBOFKEN_00026 or BCBOFKEN_01345

2. Folate reductase, EC 1.5.1.3
   Folate + Nicotinamide adenine dinucleotide phosphate - reduced + H+ => 7,8-Dihydrofolate + Nicotinamide adenine dinucleotide phosphate  (cytosol)
   Genes: BCBOFKEN_02306

3. Formate-tetrahydrofolate ligase, EC 6.3.4.3
   ATP + Formate + 5,6,7,8-Tetrahydrofolate => 10-Formyltetrahydrofolate + ADP + Phosphate  (cytosol)
   Genes: BCBOFKEN_05647

4. Methenyltetrahydrofolate cyclohydrolase, EC 1.5.1.15, 3.5.4.9
   H2O + 5,10-Methenyltetrahydrofolate <=> 10-Formyltetrahydrofolate + H+  (cytosol)
   Genes: BCBOFKEN_00190 or BCBOFKEN_05647

5. Glycolaldehyde dehydrogenase, EC 1.2.1.21
   Glycolaldehyde + H2O + Nicotinamide adenine dinucleotide => Glycolate + 2 H+ + Nicotinamide adenine dinucleotide - reduced  (cytosol)
   Genes: BCBOFKEN_02257 or BCBOFKEN_04334 or BCBOFKEN_04534 or BCBOFKEN_04918

6. Glycine Cleavage System, EC 1.4.4.2, 1.8.1.4, 2.1.2.10
   Glycine + Nicotinamide adenine dinucleotide + 5,6,7,8-Tetrahydrofolate => CO2 + 5,10-Methylenetetrahydrofolate + Nicotinamide adenine dinucleotide - reduced + Ammonium  (cytosol)
   Genes: BCBOFKEN_00144 and BCBOFKEN_00146

7. Methylenetetrahydrofolate dehydrogenase (NADP), EC 1.5.1.5
   5,10-Methylenetetrahydrofolate + Nicotinamide adenine dinucleotide phosphate <=> 5,10-Methenyltetrahydrofolate + Nicotinamide adenine dinucleotide phosphate - reduced  (cytosol)
   Genes: BCBOFKEN_00190

8. Tetrahydrofolate aminomethyltransferase, EC 2.1.2.10
   H2O + 5,10-Methenyltetrahydrofolate => 5-Formyltetrahydrofolate + H+  (cytosol)

9. 5 formethyltetrahydrofolate cyclo ligase, EC 6.3.3.2
   5-Formyltetrahydrofolate + ATP => ADP + 5,10-Methenyltetrahydrofolate + Phosphate  (cytosol)
   Genes: BCBOFKEN_00105

10. Methylenetetrahydrofolate dehydrogenase  NAD, EC 1.5.1.15
   5,10-Methylenetetrahydrofolate + Nicotinamide adenine dinucleotide => 5,10-Methenyltetrahydrofolate + Nicotinamide adenine dinucleotide - reduced  (cytosol)
   Genes: BCBOFKEN_00238

11. 5 10 methylenetetrahydrofolatereductase  NADPH, EC 1.5.1.20
   2 H+ + 5,10-Methylenetetrahydrofolate + Nicotinamide adenine dinucleotide phosphate - reduced => 5-Methyltetrahydrofolate + Nicotinamide adenine dinucleotide phosphate  (cytosol)
   Genes: BCBOFKEN_00117

12. 2-amino-4-hydroxy-6-hydroxymethyldihydropteridine diphosphokinase
   2 Amino 4 hydroxy 6 hydroxymethyl 7 8 dihydropteridine + ATP => 2 Amino 4 hydroxy 6 hydroxymethyl 7 8 dihydropteridine diphosphate + AMP + H+  (cytosol)
   Genes: BCBOFKEN_05536

13. Dihydropteroate synthase, EC 2.5.1.15
   2 Amino 4 hydroxy 6 hydroxymethyl 7 8 dihydropteridine diphosphate + 4-Aminobenzoate => Dihydropteroate + Diphosphate  (cytosol)
   Genes: BCBOFKEN_05538

Genes: BCBOFKEN_00026, BCBOFKEN_01345, BCBOFKEN_05538, BCBOFKEN_02306, BCBOFKEN_00105, BCBOFKEN_05647, BCBOFKEN_02257, BCBOFKEN_04334, BCBOFKEN_04534, BCBOFKEN_04918, BCBOFKEN_00144, BCBOFKEN_00146, BCBOFKEN_05536, BCBOFKEN_00190, BCBOFKEN_00238, BCBOFKEN_00117